A KEGG organism pathway
Organism: Faecalibacterium prausnitzii L2-6 (Prokaryotes > Bacteria > Clostridia > Faecalibacterium)
Projected from a reference pathway through KEGG orthologs, so not all of it need apply to this organism.

Genes
- 5S (FP2_R_33180): 5S ribosomal RNA [K01985]
- 5S (FP2_R_33190): 5S ribosomal RNA [K01985]
- FP2_08270: Ribosomal protein S1 [K02945]
- FP2_06270: SSU ribosomal protein S2P [K02967]
- FP2_14770: SSU ribosomal protein S3P [K02982]
- FP2_14980: SSU ribosomal protein S4P [K02986]
- FP2_14880: SSU ribosomal protein S5P [K02988]
- FP2_05070: SSU ribosomal protein S6P [K02990]
- FP2_18770: SSU ribosomal protein S7P [K02992]
- FP2_14850: SSU ribosomal protein S8P [K02994]
- FP2_10280: SSU ribosomal protein S9P [K02996]
- FP2_14700: SSU ribosomal protein S10P [K02946]
- FP2_14970: SSU ribosomal protein S11P [K02948]
- FP2_18760: SSU ribosomal protein S12P [K02950]
- FP2_14960: SSU ribosomal protein S13P [K02952]
- FP2_14840: Ribosomal protein S14 [K02954]
- FP2_30350: SSU ribosomal protein S15P [K02956]
- FP2_26620: SSU ribosomal protein S16P [K02959]
- FP2_14800: SSU ribosomal protein S17P [K02961]
- FP2_05090: SSU ribosomal protein S18P [K02963]
- FP2_14750: SSU ribosomal protein S19P [K02965]
- FP2_12200: SSU ribosomal protein S20P [K02968]
- FP2_02310: SSU ribosomal protein S21P [K02970]
- FP2_02450: LSU ribosomal protein L1P [K02863]
- FP2_14740: LSU ribosomal protein L2P [K02886]
- FP2_14710: LSU ribosomal protein L3P [K02906]
- FP2_14720: LSU ribosomal protein L4P [K02926]
- FP2_14830: Ribosomal protein L5 [K02931]
- FP2_14860: LSU ribosomal protein L6P [K02933]
- FP2_16050: LSU ribosomal protein L9P [K02939]
- FP2_02460: LSU ribosomal protein L10P [K02864]
- FP2_02440: LSU ribosomal protein L11P [K02867]
- FP2_02470: LSU ribosomal protein L12P [K02935]
- FP2_10290: LSU ribosomal protein L13P [K02871]
- FP2_14810: LSU ribosomal protein L14P [K02874]
- FP2_14900: LSU ribosomal protein L15P [K02876]
- FP2_14780: LSU ribosomal protein L16P [K02878]
- FP2_15000: LSU ribosomal protein L17P [K02879]
- FP2_14870: LSU ribosomal protein L18P [K02881]
- FP2_07330: LSU ribosomal protein L19P [K02884]
- FP2_02160: LSU ribosomal protein L20P [K02887]
- FP2_05780: LSU ribosomal protein L21P [K02888]
- FP2_14760: LSU ribosomal protein L22P [K02890]
- FP2_14730: LSU ribosomal protein L23P [K02892]
- FP2_14820: LSU ribosomal protein L24P [K02895]
- FP2_05790: LSU ribosomal protein L27P [K02899]
- FP2_05910: LSU ribosomal protein L28P [K02902]
- FP2_14790: LSU ribosomal protein L29P [K02904]
- FP2_14890: LSU ribosomal protein L30P [K02907]
- FP2_08140: LSU ribosomal protein L31P [K02909]
- FP2_02650: LSU ribosomal protein L32P [K02911]
- FP2_02410: LSU ribosomal protein L33P [K02913]
- FP2_20110: LSU ribosomal protein L34P [K02914]
- FP2_02150: LSU ribosomal protein L35P [K02916]
- FP2_14950: LSU ribosomal protein L36P [K02919]

This pathway is Ribosome - Faecalibacterium prausnitzii L2-6.
KEGG pathway fpr03010
Class: Genetic Information Processing > Translation
